Terpenoid backbone biosynthesis in an organism or community that the file does not name
Subsystem of SRR9206081.asm1 (Gibbons-Lab/2021_microbiome_course_data), a genome-scale metabolic model of an organism or community that the file does not name. It holds 3 reactions and 3 genes.
The model file names no subsystems; reactions are grouped by the subsystem or pathway that their identifiers have in BiGG, VMH, KEGG or MetaCyc, so a group may be only a fragment of its pathway.

reaction | equation | compartment | EC | gene rule | PMID
Geranylgeranyltranstransferase | Geranylgeranyl diphosphate + Isopentenyl diphosphate => All trans Pentaprenyl diphosphate + Diphosphate | cytosol | 2.5.1.81 | k141_12_6 or k141_133_177 | -
Trans pentaprenyltranstransferase | Isopentenyl diphosphate + All trans Pentaprenyl diphosphate => All trans Hexaprenyl diphosphate + Diphosphate | cytosol | 2.5.1.- | k141_12_6 | -
2C-methyl-D-erythritol 2,4 cyclodiphosphate dehydratase | 2-C-methyl-D-erythritol 2,4-cyclodiphosphate + Nicotinamide adenine dinucleotide phosphate - reduced => 1-hydroxy-2-methyl-2-(E)-butenyl 4-diphosphate + H2O + Nicotinamide adenine dinucleotide phosphate | cytosol | - | k141_23_2 | -

Genes: k141_12_6, k141_133_177, k141_23_2